blankName (saracardoso/Metabolic_Models): Vitamin A metabolism
Organism: Homo sapiens
6 reactions and 7 genes.

1. Lecithin Retinol Acyltransferase (MAR01501)
   PC-LD pool + retinol -> 2-lysolecithin pool + retinyl-ester  (cytosol)
   Genes: LRAT
   Evidence: PMID 14596594, 1503811, 15474300

2. Lecithin Retinol Acyltransferase (11-Cis) (MAR01506), EC 1.14.14.1
   11-cis-retinol + PC-LD pool -> 2-lysolecithin pool + retinyl-ester  (cytosol)
   Evidence: PMID 1503811 Closed in the default model.

3. Lecithin Retinol Acyltransferase (9-Cis) (MAR01507), EC 5.4.99.7
   9-cis-retinol + PC-LD pool -> 2-lysolecithin pool + Fatty Acid 9-Cis-Retinol  (cytosol)
   Evidence: PMID 1503811 Closed in the default model.

4. Retinol Dehydrogenase (9-Cis, NADPH) (MAR01690), EC 1.1.1.105
   9-cis-retinol + NADP+ -> 9-cis-retinal + H+ + NADPH  (cytosol)
   Genes: RDH11 or RDH8 or RDH12 or RDH13 or SDR16C5 or RDH14
   Evidence: PMID 12226107, 12372410, 12435598, 1503811, 15258582, 15322982 Closed in the default model.

5. RE1906C (MAR02993), EC 2.5.1.18
   9-cis-retinal + H+ + NADPH + O2 -> 4-OH-retinal + H2O + NADP+  (cytosol)
   Evidence: PMID 9647871 Closed in the default model.

6. RE1905C (MAR02960), EC 2.5.1.18
   11-cis-retinal + H+ + NADPH + O2 -> 4-OH-9-cis-retinal + H2O + NADP+  (cytosol)
   Evidence: PMID 9647871